Drug metabolism in Klebsiella quasipneumoniae 700603
Subsystem of AGORA2 Klebsiella quasipneumoniae 700603, a genome-scale metabolic model of Klebsiella quasipneumoniae 700603, version 2.01. It holds 15 reactions and 4 genes.
Reactions are grouped by the subsystem they have in other AGORA2 strains.

reaction | equation | compartment | EC | gene rule | PMID
5-aminosalicylic acid acetylation | 5-Aminosalicylic Acid (Mesalamine) + Acetyl-CoA -> N-Acetyl-5-Aminosalicylic Acid + Coenzyme A | cytoplasm | - | 1276653.3.1407_48.peg | -
Glycerone Phosphate Phosphohydrolase (Fostamatinib), periplasmatic | O2 [periplasm] + R788 (Fostamatinib) [periplasm] -> Carbon dioxide [periplasm] + proton [cytoplasm] + hydrogenphosphate [cytoplasm] + R406 [periplasm] | several | - | - | -
Chloramphenicol Microbiota nitroreduction, periplasmatic | Chloramphenicol [periplasm] + proton [cytoplasm] + Nicotinamide adenine dinucleotide phosphate - reduced [cytoplasm] <-> Water [cytoplasm] + Nicotinamide adenine dinucleotide phosphate [cytoplasm] + Nitrosochloramphenicol [periplasm] | several | - | - | -
Cytochrome Cbb3 oxidase (Ubiquinol), periplasmatic | 4 proton [cytoplasm] + 0.5 O2 [cytoplasm] + Ubiquinol-8 [cytoplasm] -> Water [cytoplasm] + 4 proton [periplasm] + Ubiquinone-8 [cytoplasm] | several | - | - | -
Clonazepam Microbiota nitroreduction, periplasmatic | Clonazepam [periplasm] + 3 proton [cytoplasm] + 3 Nicotinamide adenine dinucleotide phosphate - reduced [cytoplasm] <-> 7-Aminoclonazepam [periplasm] + 2 Water [cytoplasm] + 3 Nicotinamide adenine dinucleotide phosphate [cytoplasm] | several | - | - | -
Cytosine Deaminase (5-Fluorocytosine) | 5-Fluorocytosine + Water + proton -> 5-Fluorouracil + Ammonium | cytoplasm | - | 1276653.3.1069.peg or 1276653.3.1571.peg or 1276653.3.755.peg | -
H+/K+ Gastric/Non-Gastric P-ATPase And ABC ATPase, periplasmatic | ATP [cytoplasm] + Water [cytoplasm] + potassium [periplasm] -> ADP [cytoplasm] + proton [periplasm] + potassium [cytoplasm] + hydrogenphosphate [cytoplasm] | several | 3.6.3.10, 3.6.3.12 | - | -
5-aminosalicylic acid acetylation | Acetyl-CoA + Isoniazid <-> N-Acetylisoniazid + Coenzyme A | cytoplasm | - | 1276653.3.1407_48.peg | -
Beta-2-1 fructan degradation, extracellular, periplasmatic | 2 Water + Kestose (2 fru, 1 glc inulin-type fructo-oligosaccharide) -> 2 D-Fructose + D-glucose | periplasm | - | - | -
Beta-2-1 fructan degradation, extracellular, periplasmatic | 4 Water + Kestopentaose (4 fru, 1 glc inulin-type fructo-oligosaccharide) -> 4 D-Fructose + D-glucose | periplasm | - | - | -
Beta-2-1 fructan degradation, extracellular, periplasmatic | 3 Water + Kestotetraose (3 fru, 1 glc inulin-type fructo-oligosaccharide) -> 3 D-Fructose + D-glucose | periplasm | - | - | -
Nitrazepam Microbiota nitroreduction, periplasmatic | 3 proton [periplasm] + 3 Nicotinamide adenine dinucleotide phosphate - reduced [cytoplasm] + Nitrazepam, Benzalin, Neozepam [periplasm] <-> 7-Amino Nitrozepam [periplasm] + 2 Water [periplasm] + 3 Nicotinamide adenine dinucleotide phosphate [cytoplasm] | several | - | - | -
Selenate reductase (2-demethylmenaquinone), periplasmatic | 2-Demethylmenaquinol 8 [cytoplasm] + selenate [periplasm] -> 2-Demethylmenaquinone 8 [cytoplasm] + Water [periplasm] + selenite [periplasm] | several | - | - | -
Selenate reductase (Menaquinol), periplasmatic | Menaquinol 8 [cytoplasm] + selenate [periplasm] -> Water [periplasm] + Menaquinone 8 [cytoplasm] + selenite [periplasm] | several | - | - | -
NAD(P) transhydrogenase, periplasmatic | 2 proton [periplasm] + Nicotinamide adenine dinucleotide - reduced [cytoplasm] + Nicotinamide adenine dinucleotide phosphate [cytoplasm] -> 2 proton [cytoplasm] + Nicotinamide adenine dinucleotide [cytoplasm] + Nicotinamide adenine dinucleotide phosphate - reduced [cytoplasm] | several | 1.6.1.1 | - | -